2702.164 (emmamglass/bacterialvaginosis_interactions): Arginine and proline metabolism
Organism: Gardnerella vaginalis
13 reactions and 11 genes.
The model file names no subsystems; reactions are grouped by the subsystem or pathway that their identifiers have in BiGG, VMH, KEGG or MetaCyc, so a group may be only a fragment of its pathway.
The model names genes by KEGG entries, such as lagg:B0E33_10030. These are probably homologs, not this organism's own genes.

1. 4-Guanidinobutanamide amidohydrolase, EC 3.5.1.4
   4-Guanidinobutanamide + H2O => 4-Guanidinobutanoate + NH3  (cytosol)
   Genes: lagg:B0E33_10030 or vei:Veis_0353

2. Acetyl-Coa:Putrescine N-Acetyltransferase, EC 2.3.1.57
   Putrescine + Acetyl-CoA => N-Acetylputrescine + CoA + H+  (cytosol)
   Genes: frf:LO80_03075

3. rxn05124, EC 1.4.3.-, 1.4.3.M3
   gamma-L-Glutamylputrescine + H2O + O2 => gamma-glutamyl-gamma-butyraldehyde + H2O2 + NH3  (cytosol)
   Genes: bac:BamMC406_5161

4. HPROa, EC 1.5.1.2
   trans-4-Hydroxy-L-proline + NAD <=> 3-Hydroxy-L-1-pyrroline-5-carboxylate + NADH + 2 H+  (cytosol)
   Genes: gvh:HMPREF9231_0861

5. L-hydroxyproline dehydrogenase (NADP), EC 1.5.1.2
   NADP + trans-4-Hydroxy-L-proline <=> NADPH + 2 H+ + 3-Hydroxy-L-1-pyrroline-5-carboxylate  (cytosol)
   Genes: gvh:HMPREF9231_0861

6. L-Ornithine Ammonia-Lyase (Cyclizing; L-Proline-Forming), EC 4.3.1.12
   Ornithine => L-Proline + NH3  (cytosol)
   Genes: car:cauri_1343

7. Proline Racemase, EC 5.1.1.4
   L-Proline => D-Proline  (cytosol)
   Genes: hdi:HDIA_0807

8. 1-pyrroline-5-carboxylate reductase, EC 1.5.1.2
   NADP + L-Proline <=> 1-Pyrroline-5-carboxylate + NADPH + 2 H+  (cytosol)
   Genes: gvh:HMPREF9231_0861

9. 1-pyrroline-5-carboxylate reductase, EC 1.5.1.2
   NAD + L-Proline <=> NADH + 2 H+ + 1-Pyrroline-5-carboxylate  (cytosol)
   Genes: gvh:HMPREF9231_0861

10. L-erythro-4-Hydroxyglutamate:2-oxoglutarate aminotransferase, EC 2.6.1.1, 2.6.1.23
   (2S,4R)-2-amino-4-hydroxypentanedioate + 2-Oxoglutarate <=> (2R)-2-hydroxy-4-oxopentanedioate + L-Glutamate  (cytosol)
   Genes: gvg:HMPREF0421_20325

11. Amino-Acid N-Acetyltransferase, EC 2.3.1.1
   Acetyl-CoA + L-Glutamate => N-Acetyl-L-glutamate + CoA + H+  (cytosol)
   Genes: cig:E7741_00380

12. ATP-L-glutamate 5-phosphotransferase, EC 2.7.2.11
   ATP + L-Glutamate <=> ADP + L-Glutamyl 5-phosphate  (cytosol)
   Genes: gvh:HMPREF9231_1231

13. Glutamate-5-Semialdehyde Dehydrogenase, Glyoxysome, EC 1.2.1.41
   L-Glutamyl 5-phosphate + NADPH + H+ => L-Glutamate5-semialdehyde + NADP + Phosphate  (cytosol)
   Genes: gvg:HMPREF0421_20864

Genes: hdi:HDIA_0807, lagg:B0E33_10030, vei:Veis_0353, cig:E7741_00380, frf:LO80_03075, gvg:HMPREF0421_20864, bac:BamMC406_5161, gvh:HMPREF9231_0861, car:cauri_1343, gvh:HMPREF9231_1231, gvg:HMPREF0421_20325